Nicotinate and nicotinamide metabolism - Enterobacter sp. YSU
KEGG pathway enty00760
Organism: Enterobacter sp. YSU (Prokaryotes > Bacteria > Enterobacteria > Enterobacter)
Derived from the reference map by orthology, which does not show that the pathway is active here.
Only part of this genome's gene assignments is listed here.
Class: Metabolism > Metabolism of cofactors and vitamins

NAD biosynthesis, aspartate => quinolinate => NAD (module M00115, complete in this genome):
Step 1: L-Aspartate => Iminoaspartate. L-Aspartate + Oxygen <=> Iminoaspartate + Hydrogen peroxide (R00481, EC 1.4.3.16). Catalysed by L-aspartate oxidase: nadB (H2Z33_14670).
Step 2: Iminoaspartate => Quinolinate. Quinolinate + 2 H2O + Orthophosphate <=> Iminoaspartate + Glycerone phosphate (R04292, EC 2.5.1.72). Catalysed by quinolinate synthase: nadA (H2Z33_01115).
Step 3: Quinolinate => Nicotinate D-ribonucleotide. Nicotinate D-ribonucleotide + Diphosphate + CO2 <=> Quinolinate + 5-Phospho-alpha-D-ribose 1-diphosphate (R03348, EC 2.4.2.19). Catalysed by nicotinate-nucleotide pyrophosphorylase (carboxylating): nadC (H2Z33_04215).
Step 4: Nicotinate D-ribonucleotide <=> Deamino-NAD+. ATP + Nicotinate D-ribonucleotide <=> Diphosphate + Deamino-NAD+ (R03005, EC 2.7.7.1, 2.7.7.18). Catalysed by nicotinate-nucleotide adenylyltransferase: nadD (H2Z33_01535); HTH-type transcriptional regulator, transcriptional repressor of NAD biosynthesis genes: nadR (H2Z33_04750).
Step 5: Deamino-NAD+ => NAD+. ATP + Deamino-NAD+ + Ammonia <=> AMP + Diphosphate + NAD+ (R00189, EC 6.3.1.5). Catalysed by NAD+ synthase: nadE (H2Z33_21760).

Further reactions:
- Succinate semialdehyde => Succinate. Succinate semialdehyde + NAD+ + H2O <=> Succinate + NADH + H+ (R00713, EC 1.2.1.16, 1.2.1.24). Catalysed by succinate-semialdehyde dehydrogenase: sad (H2Z33_19810).
- Succinate semialdehyde => Succinate. Succinate semialdehyde + NADP+ + H2O <=> Succinate + NADPH + H+ (R00714, EC 1.2.1.16). Catalysed by succinate-semialdehyde dehydrogenase: sad.
- Nicotinate D-ribonucleotide <=> Nicotinate. Nicotinate D-ribonucleotide + Diphosphate + ADP + Orthophosphate <=> Nicotinate + 5-Phospho-alpha-D-ribose 1-diphosphate + ATP + H2O + H+ (R01724, EC 6.3.4.21). Catalysed by nicotinate phosphoribosyltransferase: pncB (H2Z33_22935).
- Nicotinate D-ribonucleotide => Nicotinate D-ribonucleoside. Nicotinate D-ribonucleotide + H2O <=> Nicotinate D-ribonucleoside + Orthophosphate (R03346, EC 3.1.3.5). Catalysed by 5'-nucleotidase: nagD (H2Z33_01415); 5'/3'-nucleotidase: surE (H2Z33_13560).
- Nicotinate D-ribonucleoside <=> Nicotinate. Nicotinate D-ribonucleoside + Orthophosphate <=> Nicotinate + alpha-D-Ribose 1-phosphate + H+ (R02295, EC 2.4.2.1). Catalysed by purine-nucleoside phosphorylase: deoD (H2Z33_04775).
- Deamino-NAD+ => Nicotinate D-ribonucleotide. Deamino-NAD+ + H2O <=> AMP + Nicotinate D-ribonucleotide (R03004, EC 3.6.1.22, 3.6.1.9). Catalysed by NAD+ diphosphatase: nudC (H2Z33_06435); nucleoside triphosphate diphosphatase: mazG (H2Z33_13440).
- Nicotinamide => Nicotinate. Nicotinamide + H2O <=> Nicotinate + Ammonia (R01268, EC 3.5.1.19). Catalysed by nicotinamidase/pyrazinamidase: pncA (H2Z33_21885).
- NAD+ => Nicotinamide D-ribonucleotide. NAD+ + H2O <=> AMP + Nicotinamide D-ribonucleotide (R00103, EC 3.6.1.22, 3.6.1.9). Catalysed by NAD+ diphosphatase: nudC; nucleoside triphosphate diphosphatase: mazG.
- Nicotinamide D-ribonucleotide <=> NAD+. ATP + Nicotinamide D-ribonucleotide <=> Diphosphate + NAD+ (R00137, EC 2.7.7.1, 2.7.7.18). Catalysed by nicotinate-nucleotide adenylyltransferase: nadD; HTH-type transcriptional regulator, transcriptional repressor of NAD biosynthesis genes: nadR.
- NAD+ => NADP+. ATP + NAD+ <=> ADP + NADP+ (R00104, EC 2.7.1.23). Catalysed by NAD+ kinase: nadK (H2Z33_14480).
- NAD+ <=> NADP+. NADPH + NAD+ <=> NADP+ + NADH (R00112, EC 1.6.1.1). Catalysed by NAD(P) transhydrogenase: sthA (H2Z33_08530).
- NAD+ => Nicotinamide. NAD+ + Histone N6-acetyl-L-lysine + H2O <=> Nicotinamide + Histone-L-lysine + O-Acetyl-ADP-ribose + H+ (R10633, EC 2.3.1.286). Catalysed by NAD-dependent protein deacetylase/lipoamidase: cobB (H2Z33_22125).
- NAD+ => Nicotinamide. NAD+ + Protein N6-acetyl-L-lysine + H2O <=> Nicotinamide + Protein lysine + O-Acetyl-ADP-ribose + H+ (R10634, EC 2.3.1.286). Catalysed by NAD-dependent protein deacetylase/lipoamidase: cobB.
- NAD+ <=> NADP+. NADPH + NAD+ + H+ <=> NADP+ + NADH + H+ (R13176, EC 7.1.1.1). Catalysed by proton-translocating NAD(P)+ transhydrogenase subunit beta: pntB (H2Z33_20745).
- Nicotinamide D-ribonucleotide => Nicotinate D-ribonucleotide. Nicotinamide D-ribonucleotide + H2O <=> Nicotinate D-ribonucleotide + Ammonia (R02322, EC 3.5.1.42). Catalysed by nicotinamide-nucleotide amidase: pncC (H2Z33_13805).
- Nicotinamide D-ribonucleotide => Nicotinamide-beta-riboside. Nicotinamide D-ribonucleotide + H2O <=> Nicotinamide-beta-riboside + Orthophosphate (R02323, EC 3.1.3.5). Catalysed by 5'-nucleotidase: nagD; 5'/3'-nucleotidase: surE.
- Nicotinamide-beta-riboside <=> Nicotinamide. Nicotinamide-beta-riboside + Orthophosphate <=> Nicotinamide + alpha-D-Ribose 1-phosphate (R02294, EC 2.4.2.1). Catalysed by purine-nucleoside phosphorylase: deoD.
- Nicotinamide-beta-riboside => Nicotinamide D-ribonucleotide. ATP + Nicotinamide-beta-riboside <=> ADP + Nicotinamide D-ribonucleotide (R02324, EC 2.7.1.22). Catalysed by HTH-type transcriptional regulator, transcriptional repressor of NAD biosynthesis genes: nadR.

Modules complete in this genome:
- NAD biosynthesis, aspartate => quinolinate => NAD (M00115)
